One subsystem of Pseudomonas_aeruginosa_T38079_SEED_model (liaochen1988/Source_code_for_Pseudomonas_Metabolomics_Paper), a genome-scale metabolic model of Pseudomonas aeruginosa: 7 reactions and 10 genes.
The model file names no subsystems; reactions are grouped by the subsystem or pathway that their identifiers have in BiGG, VMH, KEGG or MetaCyc, so a group may be only a fragment of its pathway.

reaction | equation | compartment | EC | gene rule | PMID
chenodeoxycholoyltaurine amidohydrolase | H2O + Taurochenodeoxycholate ⇌ Taurine + Chenodiol | cytosol_0 | 3.5.1.24, 3.5.1.74 | fig|287.6628.peg.4615 or fig|287.6628.peg.6407 or fig|287.6628.peg.6353 or fig|287.6628.peg.5753 | -
Taurocholate amidohydrolase | H2O + Taurocholate ⇌ Taurine + Cholate | cytosol_0 | 3.5.1.24 | fig|287.6628.peg.5753 or fig|287.6628.peg.4615 or fig|287.6628.peg.6407 or fig|287.6628.peg.6353 | -
choloyl-CoA hydrolase | H2O + Choloyl-CoA ⇌ CoA + 2 H+ + Cholate | cytosol_0 | 3.1.2.27 | fig|287.6628.peg.4682 | -
Glycocholate amidohydrolase | H2O + Glycocholate ⇌ Glycine + Cholate | cytosol_0 | 3.5.1.24 | fig|287.6628.peg.5753 or fig|287.6628.peg.6407 or fig|287.6628.peg.6353 or fig|287.6628.peg.4615 | -
Glycochenodeoxycholate amidohydrolase | H2O + Glycochenodeoxycholate ⇌ Glycine + Chenodiol | cytosol_0 | 3.5.1.24 | fig|287.6628.peg.5753 or fig|287.6628.peg.6407 or fig|287.6628.peg.6353 or fig|287.6628.peg.4615 | -
3alpha 7alpha 12alpha 24 tetrahydroxy 5beta cholestanoyl CoA NAD oxidoreductase | NAD + 3alpha,7alpha,12alpha,24-Tetrahydroxy-5beta-cholestanoyl-CoA ⇌ NADH + H+ + 3alpha,7alpha,12alpha-Trihydroxy-5beta-24-oxocholestanoyl-CoA | cytosol_0 | 1.1.1.35 | fig|287.6628.peg.6041 or fig|287.6628.peg.3757 or fig|287.6628.peg.3644 or fig|287.6628.peg.2659 or fig|287.6628.peg.2013 | -
3alpha 7alpha 24 trihydroxy 5beta cholestanoyl CoA NAD oxidoreductase | NAD + 3alpha,7alpha,24-Trihydroxy-5beta-cholestanoyl-CoA ⇌ NADH + H+ + 3alpha,7alpha-Dihydroxy-5beta-24-oxocholestanoyl-CoA | cytosol_0 | 1.1.1.35 | fig|287.6628.peg.2659 or fig|287.6628.peg.2013 or fig|287.6628.peg.3644 or fig|287.6628.peg.3757 or fig|287.6628.peg.6041 | -

Genes: fig|287.6628.peg.4615, fig|287.6628.peg.6407, fig|287.6628.peg.6353, fig|287.6628.peg.5753, fig|287.6628.peg.4682, fig|287.6628.peg.6041, fig|287.6628.peg.3757, fig|287.6628.peg.3644, fig|287.6628.peg.2659, fig|287.6628.peg.2013

Subsystem: Primary bile acid biosynthesis